Lipopolysaccharide biosynthesis in Bacteroides sp 3 2 5
Subsystem of AGORA2 Bacteroides sp 3 2 5, a genome-scale metabolic model of Bacteroides sp 3 2 5, version 2.01. It holds 30 reactions and 15 genes.

reaction | equation | compartment | EC | gene rule | PMID
3-deoxy-D-manno-octulosonic-acid 8-phosphate synthease, reversible | D-Arabinose 5-phosphate + H2O + Phosphoenolpyruvate <-> 3-Deoxy-D-manno-octulosonate 8-phosphate + phosphate | cytosol | 2.5.1.55 | 457392.3.peg.1532 | -
3-deoxy-manno-octulosonate-8-phosphatase | H2O + 3-Deoxy-D-manno-octulosonate 8-phosphate -> 3-Deoxy-D-manno-2-octulosonate + phosphate | cytosol | 3.1.3.45 | 457392.3.peg.2006 | -
3-deoxy-manno-octulosonate cytidylyltransferase | CTP + 3-Deoxy-D-manno-2-octulosonate -> CMP-3-deoxy-D-manno-octulosonate + Diphosphate | cytosol | 2.7.7.38 | 457392.3.peg.2425 | -
3-deoxy-D-manno-octulosonic acid transferase | CMP-3-deoxy-D-manno-octulosonate + KDO-lipid IV(A) <-> CMP + H+ + KDO(2)-lipid IV(A) | cytosol | 2.4.99.13 | 457392.3.peg.3549 | -
Endotoxin Synthesis (lauroyl transferase) | Dodecanoyl-ACP (n-C12:0ACP) + KDO(2)-lipid IV(A) -> acyl carrier protein + KDO(2)-lipid IV(A) with laurate | cytosol | 2.3.1.- | 457392.3.peg.3166 | -
Endotoxin Synthesis (myristoyl transferase) | KDO(2)-lipid IV(A) with laurate + Myristoyl-ACP (n-C14:0ACP) -> acyl carrier protein + KDO(2)-lipid (A) | cytosol | 2.3.1.- | - | -
heptosyltransferase I (LPS core synthesis) | ADP-L-glycero-D-manno-heptose + KDO(2)-lipid (A) -> ADP + H+ + heptosyl-kdo2-lipidA | cytosol | 2.4.1.- | - | -
heptosyltransferase II (LPS core synthesis) | ADP-L-glycero-D-manno-heptose + heptosyl-kdo2-lipidA -> ADP + H+ + heptosyl-heptosyl-kdo2-lipidA | cytosol | 2.4.1.- | - | -
LPS heptose kinase I (LPS core synthesis) | ATP + heptosyl-heptosyl-kdo2-lipidA -> ADP + H+ + phospho-heptosyl-heptosyl-kdo2-lipidA | cytosol | 2.7.1.166 | - | -
heptosyltransferase III (LPS core synthesis) | ADP-L-glycero-D-manno-heptose + phospho-heptosyl-heptosyl-kdo2-lipidA -> ADP + H+ + heptosyl-phospho-heptosyl-heptosyl-kdo2-lipidA | cytosol | 2.4.1.- | - | -
LPS heptose kinase II (LPS core synthesis) | ATP + heptosyl-phospho-heptosyl-heptosyl-kdo2-lipidA -> ADP + H+ + phospho-heptosyl-phospho-heptosyl-heptosyl-kdo2-lipidA | cytosol | 2.7.1.167 | - | -
3-deoxy-D-manno-octulosonic acid transferase III (LPS core biosynthesis) | CMP-3-deoxy-D-manno-octulosonate + phospho-heptosyl-phospho-heptosyl-heptosyl-kdo2-lipidA -> CMP + H+ + kdo-phospho-heptosyl-phospho-heptosyl-heptosyl-kdo2-lipidA | cytosol | 2.4.99.12 | - | -
rhamnosyltransferase I (LPS core biosynthesis) | dTDP-L-rhamnose + kdo-phospho-heptosyl-phospho-heptosyl-heptosyl-kdo2-lipidA -> dTDP + H+ + inner core oligosaccharide lipid A (E coli) | cytosol | 2.4.1.- | - | -
glucosyltransferase I (LPS core synthesis) | inner core oligosaccharide lipid A (E coli) + UDPglucose -> glucosyl-inner core oligosaccharide lipid A + H+ + UDP | cytosol | 2.4.1.- | - | -
galactosyltransferase I (LPS core synthesis) | glucosyl-inner core oligosaccharide lipid A + UDPglucose -> galactosyl-glucosyl-inner core oligosaccharide lipid A + H+ + UDP | cytosol | 2.4.1.- | - | -
glucosyltransferase II (LPS core synthesis) | galactosyl-glucosyl-inner core oligosaccharide lipid A + UDPglucose -> glucosyl-galactosyl-glucosyl-inner core oligosaccharide lipid A + H+ + UDP | cytosol | 2.4.1.- | - | -
glucosyltransferase III (LPS core synthesis) | glucosyl-galactosyl-glucosyl-inner core oligosaccharide lipid A + UDPglucose -> glucosyl-glucosyl-galactosyl-glucosyl-inner core oligosaccharide lipid A + H+ + UDP | cytosol | 2.4.1.- | - | -
heptosyltransferase IV (LPS core synthesis) | ADP-L-glycero-D-manno-heptose + glucosyl-glucosyl-galactosyl-glucosyl-inner core oligosaccharide lipid A -> ADP + core oligosaccharide lipid A + H+ | cytosol | 2.4.1.56 | - | -
3-deoxy-D-manno-octulosonic acid transferase | CMP-3-deoxy-D-manno-octulosonate + 2,3,23-Tetrakis(beta-hydroxymyristoyl)-D-glucosaminyl-1,6-beta-D-glucosamine 1,4-bisphosphate -> CMP + H+ + KDO-lipid IV(A) | cytosol | 2.4.99.12 | 457392.3.peg.3549 | -
sedoheptulose 7-phosphate isomerase (reversible) | Sedoheptulose 7-phosphate <-> D-Glycero-D-manno-heptose 7-phosphate | cytosol | 5.3.1.- | 457392.3.peg.3699 | -
D-glycero-D-manno-heptose 7-phosphate kinase | ATP + D-Glycero-D-manno-heptose 7-phosphate -> ADP + D-Glycero-D-manno-heptose 1,7-bisphosphate + H+ | cytosol | 2.7.1.167, 2.7.7.70 | - | -
D-glycero-D-manno-heptose 1,7-bisphosphate phosphatase | D-Glycero-D-manno-heptose 1,7-bisphosphate + H2O -> D-Glycero-D-manno-heptose 1-phosphate + phosphate | cytosol | 3.1.3.82, 3.1.3.83 | 457392.3.peg.3697 | -
D-glycero-D-manno-hepose 1-phosphate adenyltransferase | ATP + D-Glycero-D-manno-heptose 1-phosphate + H+ -> ADP-D-glycero-D-manno-heptose + Diphosphate | cytosol | 2.7.1.167, 2.7.7.70 | - | -
ADP-D-glycero-D-manno-heptose epimerase | ADP-D-glycero-D-manno-heptose -> ADP-L-glycero-D-manno-heptose | cytosol | 5.1.3.20 | - | -
dTDP-4-dehydrorhamnose reductase, reversible | dTDP-4-dehydro-6-deoxy-L-mannose(2-) + H+ + NADPH <-> dTDP-L-rhamnose + NADP+ | cytosol | 1.1.1.133 | 457392.3.peg.1250 or 457392.3.peg.2397 or 457392.3.peg.3706 | -
UDP-3-O-acetylglucosamine deacetylase | H2O + UDP-3-O-(3-hydroxytetradecanoyl)-N-acetylglucosamine -> Acetate + UDP-3-O-(3-hydroxytetradecanoyl)-D-glucosamine | cytosol | 3.5.1.108 | - | -
UDP-3-O-(3-hydroxymyristoyl)glucosamine acyltransferase | (R)-3-Hydroxytetradecanoyl-[acyl-carrier protein] + UDP-3-O-(3-hydroxytetradecanoyl)-D-glucosamine -> acyl carrier protein + H+ + UDP-2,3-bis(3-hydroxytetradecanoyl)glucosamine | cytosol | 2.3.1.191 | 457392.3.peg.282 | -
Lipid A disaccaride synthase | 2,3-Bis(3-hydroxytetradecanoyl)-beta-D-glucosaminyl 1-phosphate + UDP-2,3-bis(3-hydroxytetradecanoyl)glucosamine -> H+ + Lipid A Disaccharide + UDP | cytosol | 2.4.1.182 | 457392.3.peg.2162 or 457392.3.peg.415 | -
Tetraacyldisaccharide 4kinase | ATP + Lipid A Disaccharide -> ADP + H+ + 2,3,23-Tetrakis(beta-hydroxymyristoyl)-D-glucosaminyl-1,6-beta-D-glucosamine 1,4-bisphosphate | cytosol | 2.7.1.130 | 457392.3.peg.2734 | -
UDP-sugar hydrolase | H2O + UDP-2,3-bis(3-hydroxytetradecanoyl)glucosamine -> 2 H+ + 2,3-Bis(3-hydroxytetradecanoyl)-beta-D-glucosaminyl 1-phosphate + UMP | cytosol | 3.6.1.45 | 457392.3.peg.672 | -